A KEGG organism pathway
Organism: Natrarchaeobaculum sulfurireducens AArc1 (Prokaryotes > Archaea > Methanobacteriota > Natrarchaeobaculum)
The steps and any description are KEGG's general ones. This genome's genes are matched to them by orthology.

[Reactions]
* Chloroacetaldehyde => Chloroacetic acid. Chloroacetaldehyde + NAD+ + H2O <=> Chloroacetic acid + NADH + H+ (R05286, EC 1.2.1.3). Catalysed by aldehyde dehydrogenase (NAD+): AArc1_2485.
* trans-3-Chloro-2-propene-1-ol => trans-3-Chloroallyl aldehyde. trans-3-Chloro-2-propene-1-ol + NAD+ <=> trans-3-Chloroallyl aldehyde + NADH + H+ (R05233, EC 1.1.1.1). Catalysed by alcohol dehydrogenase, propanol-preferring: AArc1_0093, AArc1_0516, AArc1_3227.
* trans-3-Chloroallyl aldehyde => trans-3-Chloroacrylic acid. trans-3-Chloroallyl aldehyde + H2O <=> trans-3-Chloroacrylic acid + 2 H+ (R05237, EC 1.2.1.3). Catalysed by aldehyde dehydrogenase (NAD+): AArc1_2485.
* cis-3-Chloro-2-propene-1-ol => cis-3-Chloroallyl aldehyde. cis-3-Chloro-2-propene-1-ol + NAD+ <=> cis-3-Chloroallyl aldehyde + NADH + H+ (R05234, EC 1.1.1.1). Catalysed by alcohol dehydrogenase, propanol-preferring: AArc1_0093, AArc1_0516, AArc1_3227.
* cis-3-Chloroallyl aldehyde => cis-3-Chloroacrylic acid. cis-3-Chloroallyl aldehyde + H2O <=> cis-3-Chloroacrylic acid + 2 H+ (R05238, EC 1.2.1.3). Catalysed by aldehyde dehydrogenase (NAD+): AArc1_2485.

This pathway is Chloroalkane and chloroalkene degradation - Natrarchaeobaculum sulfurireducens AArc1.
KEGG pathway nan00625
Class: Metabolism > Xenobiotics biodegradation and metabolism
